One subsystem of Cylindrospermopsis_SEED_model (TZhang-ui/cyanobacteria-thermal-boundaries), a genome-scale metabolic model of an organism or community that the file does not name: 4 reactions and 3 genes.
The model file names no subsystems; reactions are grouped by the subsystem or pathway that their identifiers have in BiGG, VMH, KEGG or MetaCyc, so a group may be only a fragment of its pathway.

- Pyruvate + D-methylmalonyl-CoA <=> Oxaloacetate + Propionyl-CoA in the cytosol_0. (S)-2-Methyl-3-oxopropanoyl-CoA:pyruvate carboxyltransferase (EC 2.1.3.1), encoded by HGD76_00020.
- Pyruvate + Malonyl-CoA <=> Acetyl-CoA + Oxaloacetate in the cytosol_0. Malonyl CoA pyruvate carboxytransferase (EC 2.1.3.1), encoded by HGD76_00020.
- NADP + CoA + 3-Oxopropanoate <=> NADPH + H+ + Malonyl-CoA in the cytosol_0. 3 oxopropanoate NADP plus oxidoreductase CoA malonylating (EC 1.2.1.-, 1.2.1.18, 1.2.1.75), encoded by HGD76_22445.
- ATP + Propionate <=> ADP + Propionyl phosphate in the cytosol_0. ATP propanoate phosphotransferase (EC 2.7.2.1, 2.7.2.15), encoded by HGD76_11785.

Genes: HGD76_00020, HGD76_22445, HGD76_11785

Subsystem: Propanoate metabolism